gapseq_com (YunliEricHsieh/IMIC): trehalose degradation II (cytosolic)
Organism: an organism or community that the file does not name
3 reactions and 3 genes.
The model file names no subsystems; reactions are grouped by the subsystem or pathway that their identifiers have in BiGG, VMH, KEGG or MetaCyc, so a group may be only a fragment of its pathway.

- D-Glucose-c0 + ATP-c0 → H+-c0 + D-glucose-6-phosphate-c0 + ADP-c0 in the c 8. ATP:D-glucose 6-phosphotransferase, encoded by HLX50_12885.
- beta-D-Glucose-c0 + ATP-c0 → H+-c0 + beta-D-Glucose 6-phosphate-c0 + ADP-c0 in the c 8. ATP:beta-D-glucose 6-phosphotransferase, encoded by HLX50_04480.
- alpha-D-Glucose-c0 + ATP-c0 → H+-c0 + alpha-D-Glucose 6-phosphate-c0 + ADP-c0 in the c 8. ATP:alpha-D-glucose 6-phosphotransferase, encoded by HLX50_09170.